One subsystem of Model Exported from COBRA Toolbox (emilpaulitz/PCM), a genome-scale metabolic model of an organism or community that the file does not name: 8 reactions and 4 genes.

reaction | equation | compartment | EC | gene rule | PMID
beta-carotene 9-cis-all-trans isomerase | beta-Carotene <-> 9-cis-beta-Carotene | chloroplast | 5.2.1.14 | AT1G03055 | -
9-cis-beta-carotene:O2 oxidoreductase (9',10'-cleaving) | O2, oxygen + 9-cis-beta-Carotene <-> 9-cis-10'-Apo-beta-carotenal + beta-Ionone | chloroplast | 1.13.11.68 | AT2G44990 | -
9-cis-10'-apo-beta-carotenal:O2 oxidoreductase (14,15-cleaving, carlactone-forming) | 2 O2, oxygen + 9-cis-10'-Apo-beta-carotenal <-> Carlactone + (2E,4E,6E)-7-Hydroxy-4-methylhepta-2,4,6-trienal | chloroplast | 1.13.11.69 | AT4G32810 | -
R13560 | Carlactone <-> (11R)-Carlactonoic acid | chloroplast | 1.14.-.- | AT2G26170 | -
R13563 | (11R)-Carlactonoic acid <-> 5-Deoxystrigol | chloroplast | - | AT1G03055 | -
R08990 | 5-Deoxystrigol <-> Strigol | chloroplast | 1.14.13.- | AT1G03055 | -
Strigol transporter | Strigol [chloroplast] -> Strigol [cytosol] | several | - | - | -
Boundary reactions, chloroplast, leaves the system: (2E,4E,6E)-7-Hydroxy-4-methylhepta-2,4,6-trienal.

Subsystem: Strigol biosynthesis